Path2Models BMID000000140976: Amino sugar and nucleotide sugar metabolism
Organism: Mesorhizobium ciceri bv. biserrulae (strain HAMBI 2942 / LMG 23838 / WSM1271)
32 reactions and 47 genes.
The model assigns no subsystems; reactions are grouped by the KEGG pathway of their KEGG reaction, so a group may be only a fragment of its pathway. Arrows are two-way because the pipeline did not curate directions.

- alpha-D-mannose 1-phosphate(2-) ⇌ D-mannopyranose 6-phosphate(2-) in the intracellular. D-mannose 6-phosphate 1,6-phosphomutase (EC 5.4.2.8), encoded by Mesci_4926 or MetaCyc_GHQ5_4986_MONOMER. KEGG R01818.
- 2 H(+) + D-mannopyranose 6-phosphate(2-) + Protein histidine ⇌ D-mannopyranose + Protein N(pi)-phospho-L-histidine in the intracellular. Protein-N(pai)-phosphohistidine:sugar N(pai)-phosphotransferase (EC 2.7.1.69), encoded by Mesci_0465. KEGG R02630.
- H(+) + D-mannopyranose 6-phosphate(2-) + ADP ⇌ D-mannopyranose + ATP in the intracellular. ATP:D-mannose 6-phosphotransferase (EC 2.7.1.1, 2.7.1.7), encoded by Mesci_0465. KEGG R01326.
- beta-D-fructofuranose 6-phosphate(2-) ⇌ D-mannopyranose 6-phosphate(2-) in the intracellular. D-mannose-6-phosphate aldose-ketose-isomerase (EC 5.3.1.8), encoded by MetaCyc_GHQ5_4985_MONOMER. KEGG R00772, R01819.
- UDP-D-glucose(2-) ⇌ UDP-alpha-D-galactose in the intracellular. UDP-glucose 4-epimerase (EC 5.1.3.2), encoded by Mesci_4728 or Mesci_4955 or Mesci_5444 or Mesci_5951 or MetaCyc_GHQ5_4787_MONOMER or MetaCyc_GHQ5_6013_MONOMER. KEGG R00291.
- alpha-D-galactose 1-phosphate(2-) + UDP-D-glucose(2-) ⇌ alpha-D-glucose 1-phosphate(2-) + UDP-alpha-D-galactose in the intracellular. UDP-glucose:alpha-D-galactose-1-phosphate uridylyltransferase (EC 2.7.7.12), no gene assigned. KEGG R00955.
- alpha-D-glucose 6-phosphate(2-) ⇌ alpha-D-glucose 1-phosphate(2-) in the intracellular. alpha-D-Glucose 1-phosphate 1,6-phosphomutase (EC 5.4.2.10, 5.4.2.2, 5.4.2.5, 5.4.2.6, 5.4.2.8), encoded by Mesci_4926 or Mesci_4939 or MetaCyc_GHQ5_5000_MONOMER. KEGG R00959.
- H(+) + diphosphate(3-) + UDP-D-glucose(2-) ⇌ H(+) + UTP (3-) + alpha-D-glucose 1-phosphate(2-) in the intracellular. UTP:alpha-D-glucose-1-phosphate uridylyltransferase (EC 2.7.7.9), encoded by Mesci_0227 or Mesci_1881 or MetaCyc_GHQ5_1908_MONOMER. KEGG R00289.
- H(+) + ATP + alpha-D-glucose 1-phosphate(2-) ⇌ diphosphate(3-) + ADP-D-glucose in the intracellular. ATP:alpha-D-glucose-1-phosphate adenylyltransferase (EC 2.7.7.27), encoded by Mesci_4941 or MetaCyc_GHQ5_5002_MONOMER. KEGG R00948.
- H(+) + diphosphate(3-) + UDP-N-acetyl-alpha-D-glucosamine(2-) ⇌ H(+) + UTP (3-) + N-acetyl-alpha-D-glucosamine 1-phosphate(2-) in the intracellular. UTP:N-acetyl-alpha-D-glucosamine-1-phosphate uridylyltransferase (EC 2.7.7.23), encoded by Mesci_4137 or MetaCyc_GHQ5_4188_MONOMER. KEGG R00416.
- H(+) + CoA + N-acetyl-alpha-D-glucosamine 1-phosphate(2-) ⇌ acetyl-CoA(4-) + alpha-D-glucosamine 1-phosphate(1-) in the intracellular. Acetyl-CoA:D-glucosamine-1-phosphate N-acetyltransferase (EC 2.3.1.157), encoded by Mesci_4137 or MetaCyc_GHQ5_4188_MONOMER. KEGG R05332.
- H(+) + CoA + N-acetyl-D-glucosamine 6-phosphate ⇌ acetyl-CoA(4-) + 2-ammonio-2-deoxy-D-glucopyranose 6-phosphate(1-) in the intracellular. acetyl-CoA:D-glucosamine-6-phosphate N-acetyltransferase (EC 2.3.1.4), encoded by Mesci_0714. KEGG R02058.
- L-glutamine zwitterion + beta-D-fructofuranose 6-phosphate(2-) ⇌ 2-ammonio-2-deoxy-D-glucopyranose 6-phosphate(1-) + L-glutamate in the intracellular. L-glutamine:D-fructose-6-phosphate isomerase (deaminating) (EC 2.6.1.16), encoded by Mesci_0713 or Mesci_4136 or Mesci_5525 or MetaCyc_GHQ5_4187_MONOMER or MetaCyc_GHQ5_5587_MONOMER or MetaCyc_GHQ5_718_MONOMER. KEGG R00768.
- H2O + N-acetyl-D-glucosamine 6-phosphate ⇌ acetate + 2-ammonio-2-deoxy-D-glucopyranose 6-phosphate(1-) in the intracellular. N-Acetyl-D-glucosamine-6-phosphate amidohydrolase (EC 3.5.1.25), encoded by Mesci_0714 or MetaCyc_GHQ5_719_MONOMER. KEGG R02059.
- H2O + chitin ⇌ acetate + chitosan in the intracellular. Chitin amidohydrolase (EC 3.5.1.41), encoded by MetaCyc_GHQ5_375_MONOMER. KEGG R02333.
- alpha-D-glucosamine 1-phosphate(1-) ⇌ 2-ammonio-2-deoxy-D-glucopyranose 6-phosphate(1-) in the intracellular. D-Glucosamine 1-phosphate 1,6-phosphomutase (EC 5.4.2.10, 5.4.2.2), encoded by Mesci_1300 or MetaCyc_GHQ5_1310_MONOMER. KEGG R02060.
- H2O + 2-ammonio-2-deoxy-D-glucopyranose 6-phosphate(1-) ⇌ NH4(+) + beta-D-fructofuranose 6-phosphate(2-) in the intracellular. D-glucosamine-6-phosphate aminohydrolase (ketol isomerizing) (EC 3.5.99.6), encoded by Mesci_0713 or Mesci_4136 or Mesci_5525. KEGG R00765.
- beta-D-fructofuranose 6-phosphate(2-) ⇌ alpha-D-glucose 6-phosphate(2-) in the intracellular. alpha-D-Glucose 6-phosphate ketol-isomerase (EC 5.3.1.9), encoded by Mesci_0125 or MetaCyc_GHQ5_127_MONOMER. KEGG R02740.
- H(+) + alpha-D-glucose 6-phosphate(2-) + ADP ⇌ ATP + alpha-D-glucose in the intracellular. ATP:alpha-D-glucose 6-phosphotransferase (EC 2.7.1.1, 2.7.1.2), encoded by Mesci_0754 or Mesci_5191 or Mesci_1059. KEGG R01786.
- an oligophosphate + alpha-D-glucose ⇌ an oligophosphate + alpha-D-glucose 6-phosphate(2-) in the intracellular. Polyphosphate:D-glucose 6-phosphotransferase (EC 2.7.1.63), encoded by Mesci_1059 or Mesci_0754 or Mesci_5191. KEGG R02189.
- H(+) + ADP + beta-D-fructofuranose 6-phosphate(2-) ⇌ beta-D-fructofuranose + ATP in the intracellular. ATP:D-fructose 6-phosphotransferase (EC 2.7.1.1, 2.7.1.4), encoded by Mesci_4949. KEGG R00760, R00867.
- H(+) + GTP + alpha-D-mannose 1-phosphate(2-) ⇌ diphosphate(3-) + GDP-alpha-D-mannose in the intracellular. GTP:alpha-D-mannose-1-phosphate guanylyltransferase (EC 2.7.7.13), encoded by MetaCyc_GHQ5_4985_MONOMER. KEGG R00885.
- UDP-alpha-D-galacturonate ⇌ UDP-alpha-D-glucuronate(3-) in the intracellular. UDP-glucuronate 4-epimerase (EC 5.1.3.6), encoded by Mesci_4979. KEGG R01385.
- H2O + UDP-D-glucose(2-) + 2 NAD(+) ⇌ 3 H(+) + 2 NADH(2-) + UDP-alpha-D-glucuronate(3-) in the intracellular. UDP-glucose:NAD+ 6-oxidoreductase (EC 1.1.1.22), encoded by Mesci_0237 or MetaCyc_GHQ5_239_MONOMER. KEGG R00286.
- H(+) + NADH(2-) + UDP-N-acetyl-3-O-(1-carboxylatovinyl)-alpha-D-glucosamine ⇌ UDP-N-acetyl-alpha-D-muramate + NAD(+) in the intracellular. UDP-N-acetylmuramate:NADP+ oxidoreductase (EC 1.1.1.158), encoded by Mesci_3152. KEGG R03191.
- H(+) + UDP-N-acetyl-3-O-(1-carboxylatovinyl)-alpha-D-glucosamine + NADPH ⇌ NADP(+) + UDP-N-acetyl-alpha-D-muramate in the intracellular. UDP-N-acetylmuramate:NADP+ oxidoreductase (EC 1.1.1.158), encoded by Mesci_3152 or MetaCyc_GHQ5_3187_MONOMER. KEGG R03192.
- UDP-N-acetyl-alpha-D-glucosamine(2-) + phosphoenolpyruvate ⇌ UDP-N-acetyl-3-O-(1-carboxylatovinyl)-alpha-D-glucosamine + phosphate in the intracellular. Phosphoenolpyruvate:UDP-N-acetyl-D-glucosamine 1-carboxyvinyl-transferase (EC 2.5.1.7), encoded by Mesci_2370 or MetaCyc_GHQ5_2400_MONOMER. KEGG R00660.
- N-acetyl-D-glucosamine 6-phosphate ⇌ N-acetyl-D-mannosamine-6-phosphate in the intracellular. N-Acetyl-D-glucosamine 6-phosphate 2-epimerase (EC 5.1.3.9), encoded by Mesci_2621. KEGG R02087.
- H(+) + N-acetyl-D-mannosamine-6-phosphate + ADP ⇌ ATP + N-acetyl-alpha-D-mannosamine in the intracellular. ATP:N-acyl-D-mannosamine 6-phosphotransferase (EC 2.7.1.59, 2.7.1.60), encoded by Mesci_2621. KEGG R02705.
- (R)-lactate + N-acetyl-D-glucosamine 6-phosphate ⇌ N-acetyl-beta-muramate 6-phosphate + H2O in the intracellular. N-acetylmuramate 6-phosphate hydro-lyase (N-acetyl-D-glucosamine 6-phosphate forming) (EC 4.2.1.126), encoded by Mesci_0710. KEGG R08555.
- CDP-3,6-dideoxy-D-mannose(2-) ⇌ CDP-3,6-dideoxy-D-glucose(2-) in the intracellular. CDP-3,6-dideoxy-D-glucose 2-epimerase (EC 5.1.3.10), encoded by Mesci_5445. KEGG R04266.
- N,N'-diacetylchitobiose + H2O ⇌ 2 N-acetyl-D-glucosamine in the intracellular. chitobiose N-acetylglucosaminohydrolase (EC 3.2.1.52), encoded by Mesci_3492. KEGG R00022, R06141.